Pyruvate metabolism in Staphylococcus epidermidis NIHLM001
Subsystem of AGORA2 Staphylococcus epidermidis NIHLM001, a genome-scale metabolic model of Staphylococcus epidermidis NIHLM001, version 2.01. It holds 28 reactions and 48 genes.

reaction | equation | compartment | EC | gene rule | PMID
AACGLYDH: aldehyde dehydrogenase (aminoacetaldehyde, nad[c]) | Aminoacetaldehyde + Water + Nicotinamide adenine dinucleotide ⇌ Glycine + 2 proton + Nicotinamide adenine dinucleotide - reduced | cytosol | 1.2.1.3 | HMPREF9975_RS05090 or WP_002503343.1 or HMPREF9975_RS03770 or WP_002503346.1 or WP_002503570.1 or WP_002503654.1 | -
ACTD: acetoin dehydrogenase | (R)-Acetoin + Nicotinamide adenine dinucleotide → Diacetyl + proton + Nicotinamide adenine dinucleotide - reduced | cytosol | 1.1.1.5 | HMPREF9975_RS09045 | -
ACTNR: (R)-Acetoin racemase | (R)-Acetoin ⇌ (S)-Acetoin | cytosol | - | HMPREF9975_RS06950 or rpe | -
AHGDH: (S)-alpha-hydroxyglutarate dehydrogenase | Nicotinamide adenine dinucleotide + (S)-2-Hydroxyglutarate ⇌ 2-Oxoglutarate + proton + Nicotinamide adenine dinucleotide - reduced | cytosol | - | WP_002503622.1 | -
AKGS: 2-Oxogluterate synthase | Carbon dioxide + Nicotinamide adenine dinucleotide - reduced + Succinyl-CoA → 2-Oxoglutarate + Coenzyme A + Nicotinamide adenine dinucleotide | cytosol | 1.2.4.2, 1.8.1.4, 2.3.1.61 | HMPREF9975_RS08035 or HMPREF9975_RS08040 | -
ALCD19: alcohol dehydrogenase (glycerol) | D-Glyceraldehyde + proton + Nicotinamide adenine dinucleotide - reduced ⇌ Glycerol + Nicotinamide adenine dinucleotide | cytosol | 1.1.1.1 | HMPREF9975_RS00590 or WP_002503883.1 or HMPREF9975_RS11190 or WP_002503206.1 or HMPREF9975_RS04410 | -
DHAPT: Dihydroxyacetone phosphotransferase | glycerone + Phosphoenolpyruvate → Dihydroxyacetone phosphate + Pyruvate | cytosol | 2.7.1.121 | HMPREF9975_RS05955 or HMPREF9975_RS05955 or HMPREF9975_RS05950 or HMPREF9975_RS05945 | -
ACHBS: 2-aceto-2-hydroxybutanoate synthase | 2-Oxobutanoate + proton + Pyruvate → (S)-2-Aceto-2-hydroxybutanoate + Carbon dioxide | cytosol | 2.2.1.6 | EQW00_RS04440 or alsS | -
LDH_D: D-Lactate Dehydrogenase | D-lactate + Nicotinamide adenine dinucleotide ⇌ proton + Nicotinamide adenine dinucleotide - reduced + Pyruvate | cytosol | 1.1.1.28 | (HMPREF9975_RS07750 or HMPREF9975_RS09485) or (HMPREF9975_RS07750 or HMPREF9975_RS09485) | -
PFL: pyruvate formate lyase | Coenzyme A + Pyruvate → Acetyl-CoA + Formate | cytosol | 2.3.1.54 | HMPREF9975_RS05840 or HMPREF9975_RS05845 | -
ACALD: acetaldehyde dehydrogenase (acetylating) | Acetaldehyde + Coenzyme A + Nicotinamide adenine dinucleotide ⇌ Acetyl-CoA + proton + Nicotinamide adenine dinucleotide - reduced | cytosol | 1.2.1.10 | HMPREF9975_RS04410 | -
ACCOACL: Acetyl-CoA:carbon-dioxide ligase (ADP-forming) | Acetyl-CoA + Carboxybiotin-carboxyl-carrier protein → Holocarboxylase (biotin covalent bound to Lys residue of apoC) + Malonyl-CoA | cytosol | 6.4.1.2 | HMPREF9975_RS05305 and HMPREF9975_RS05310 | -
PTAr: phosphotransacetylase | Acetyl-CoA + hydrogenphosphate ⇌ Acetyl phosphate + Coenzyme A | cytosol | 2.3.1.8 | HMPREF9975_RS11270 or pta | -
ACKr: acetate kinase | Acetate + ATP ⇌ Acetyl phosphate + ADP | cytosol | 2.7.2.1 | EQW00_RS05755 or HMPREF9975_RS04340 | -
ACYP_2: acylphosphatase (2) | Acetyl phosphate + Water → Acetate + proton + hydrogenphosphate | cytosol | 3.6.1.7 | HMPREF9975_RS08100 | -
PPIACPT: Pyrophosphate:acetate phosphotransferase | Acetate + Diphosphate → Acetyl phosphate + hydrogenphosphate | cytosol | - | arcC or HMPREF9975_RS00275 or HMPREF9975_RS05910 | -
POX: pyruvate oxidase | Water + Pyruvate + Ubiquinone-8 → Acetate + Carbon dioxide + Ubiquinol-8 | cytosol | 1.2.2.2 | HMPREF9975_RS09575 or HMPREF9975_RS09575 | -
PYRDC: pyruvate decarboxylase | proton + Pyruvate → Acetaldehyde + Carbon dioxide | cytosol | 4.1.1.1 | (HMPREF9975_RS09110 or WP_002503245.1) or (WP_002503245.1 or HMPREF9975_RS09110) | -
PYROX: pyruvate oxidase | proton + O2 + hydrogenphosphate + Pyruvate → Acetyl phosphate + Carbon dioxide + Hydrogen peroxide | cytosol | 1.2.3.3 | WP_002503209.1 | -
GLYOX: Hydroxyacylglutathione Hydrolase | Water + (R)-S-lactoylglutathionate(1-) → Reduced glutathione + proton + D-lactate | cytosol | 3.1.2.6 | EQW00_RS06525 or HMPREF9975_RS10290 | -
D_LACD: D-Lactate dehydrogenase irreversible | 2 Ferricytochrome c + D-lactate → 2 Ferrocytochrome C + 2 proton + Pyruvate | cytosol | 1.1.2.4, 1.1.2.5 | HMPREF9975_RS09485 or HMPREF9975_RS07750 | -
LDH_D2: D-lactate dehydrogenase | D-lactate + Ubiquinone-8 → Pyruvate + Ubiquinol-8 | cytosol | 1.1.2.4 | HMPREF9975_RS07750 or HMPREF9975_RS09485 | -
LCADi: Lactaldehyde Dehydrogenase | Water + (S)-lactaldehyde + Nicotinamide adenine dinucleotide → 2 proton + L-lactate + Nicotinamide adenine dinucleotide - reduced | cytosol | 1.2.1.22 | HMPREF9975_RS07740 or HMPREF9975_RS07720 | -
LACL: S lactate acetaldehyde lyase formate forming | L-lactate → Acetaldehyde + Formate | cytosol | - | HMPREF9975_RS03695 | -
L_LACD: L-Lactate dehydrogenase, irreversible | 2 Ferricytochrome c + L-lactate → 2 Ferrocytochrome C + 2 proton + Pyruvate | cytosol | - | WP_002503222.1 or HMPREF9975_RS09385 | -
L_LACD2: L-Lactate dehydrogenase (ubiquinone) | L-lactate + Ubiquinone-8 → Pyruvate + Ubiquinol-8 | cytosol | 1.1.2.3 | WP_002503222.1 or HMPREF9975_RS09385 | -
L_LACD3: L-Lactate dehydrogenase (menaquinone) | L-lactate + Menaquinone 8 → Menaquinol 8 + Pyruvate | cytosol | 1.1.2.3 | HMPREF9975_RS09385 or WP_002503222.1 | -
ME2: Malic Enzyme (NADP) | L-malate + Nicotinamide adenine dinucleotide phosphate → Carbon dioxide + Nicotinamide adenine dinucleotide phosphate - reduced + Pyruvate | cytosol | 1.1.1.40 | HMPREF9975_RS05300 | -